Pathway: Biosynthesis of secondary metabolites - Actinobacillus genomosp. 1 (part 2 of 2)
KEGG pathway agp01110
Organism: Actinobacillus genomosp. 1 (Prokaryotes > Bacteria > other Gammaproteobacteria > Actinobacillus)
Derived from the reference map by orthology, which does not show that the pathway is active here.

Further reactions
* (S)-Malate <=> Oxaloacetate. (S)-Malate + NAD+ <=> Oxaloacetate + NADH + H+ (R00342, EC 1.1.1.37). Catalysed by malate dehydrogenase: mdh (NYR63_06855).
* dTDP-glucose <=> dTDP-4-oxo-6-deoxy-D-glucose. dTDP-glucose <=> dTDP-4-oxo-6-deoxy-D-glucose + H2O (R06513, EC 4.2.1.46). Catalysed by dTDP-glucose 4,6-dehydratase: rfbB (NYR63_07590).
* L-Arogenate <=> L-Phenylalanine. L-Arogenate <=> L-Phenylalanine + H2O + CO2 (R00691, EC 4.2.1.51). Catalysed by chorismate mutase / prephenate dehydratase: NYR63_01205.
* L-Glutamate + L-Cysteine => gamma-L-Glutamyl-L-cysteine. ATP + L-Glutamate + L-Cysteine <=> ADP + Orthophosphate + gamma-L-Glutamyl-L-cysteine (R00894, EC 6.3.2.2). Catalysed by glutamate---cysteine ligase: gshAB (NYR63_07885).
* trans,trans-Farnesyl diphosphate <=> di-trans,poly-cis-Undecaprenyl diphosphate. trans,trans-Farnesyl diphosphate + 8 Isopentenyl diphosphate <=> di-trans,poly-cis-Undecaprenyl diphosphate + 8 Diphosphate (R06447, EC 2.5.1.31). Catalysed by undecaprenyl diphosphate synthase: uppS (NYR63_02245).
* trans,trans-Farnesyl diphosphate <=> all-trans-Octaprenyl diphosphate. trans,trans-Farnesyl diphosphate + 5 Isopentenyl diphosphate <=> all-trans-Octaprenyl diphosphate + 5 Diphosphate (R09248, EC 2.5.1.90). Catalysed by octaprenyl-diphosphate synthase: ispB (NYR63_10975).
* Acyl-carrier protein + Malonyl-CoA <=> Malonyl-[acyl-carrier protein]. Malonyl-CoA + Acyl-carrier protein <=> CoA + Malonyl-[acyl-carrier protein] (R01626, EC 2.3.1.39). Catalysed by [acyl-carrier-protein] S-malonyltransferase: fabD (NYR63_10965).
* Acetyl-CoA <=> Malonyl-CoA. ATP + Acetyl-CoA + HCO3- <=> ADP + Orthophosphate + Malonyl-CoA (R00742, EC 6.4.1.2). Catalysed by acetyl-CoA carboxylase, biotin carboxylase subunit: accC (NYR63_10360); acetyl-CoA carboxylase carboxyl transferase subunit alpha: accA (NYR63_08075); acetyl-CoA carboxylase carboxyl transferase subunit beta: accD (NYR63_03265); acetyl-CoA carboxylase biotin carboxyl carrier protein: accB (NYR63_10355).
* Acetaldehyde <=> Acetate. Acetaldehyde + NAD+ + H2O <=> Acetate + NADH + H+ (R00710, EC 1.2.1.3). Catalysed by aldehyde dehydrogenase (NAD+): NYR63_11070.
* Propanoyl-CoA + Acetyl-CoA <=> 2-Methylacetoacetyl-CoA. Propanoyl-CoA + Acetyl-CoA <=> CoA + 2-Methylacetoacetyl-CoA (R00927, EC 2.3.1.16). Catalysed by acetyl-CoA acyltransferase: NYR63_04810.
* Malonyl-CoA <=> Dodecanoyl-[acyl-carrier protein]. Malonyl-CoA + Acetyl-CoA <=> Dodecanoyl-[acyl-carrier protein] (R11671). Catalysed by 3-oxoacyl-[acyl-carrier protein] reductase: fabG (NYR63_09285), fabG (NYR63_10960); enoyl-[acyl-carrier protein] reductase I: NYR63_03860; [acyl-carrier-protein] S-malonyltransferase: fabD.
* L-Aspartate <=> Oxaloacetate. L-Aspartate + 2-Oxoglutarate <=> Oxaloacetate + L-Glutamate (R00355, EC 2.6.1.1). Catalysed by aspartate aminotransferase: NYR63_03400.
* Oxaloacetate <=> Phosphoenolpyruvate. ATP + Oxaloacetate <=> ADP + Phosphoenolpyruvate + CO2 (R00341, EC 4.1.1.49). Catalysed by phosphoenolpyruvate carboxykinase (ATP): pckA (NYR63_04310).
* Phosphoenolpyruvate + Glycerone <=> Pyruvate + Glycerone phosphate (R01012, EC 2.7.1.121). Catalysed by phosphoenolpyruvate---glycerone phosphotransferase subunit DhaK: dhaK (NYR63_00445).
* Pyruvate <=> Phosphoenolpyruvate. ATP + Pyruvate <=> ADP + Phosphoenolpyruvate (R00200, EC 2.7.1.40). Catalysed by pyruvate kinase: pyk (NYR63_00990).
* Pyruvate <=> Acetyl-CoA. Pyruvate + CoA + NAD+ <=> Acetyl-CoA + CO2 + NADH + H+ (R00209, EC 1.2.1.104). Catalysed by pyruvate dehydrogenase E1 component: aceE (NYR63_04070); dihydrolipoyl dehydrogenase: lpdA; pyruvate dehydrogenase E2 component (dihydrolipoyllysine-residue acetyltransferase): aceF (NYR63_04065).
* 4-Coumarate <=> 4-Hydroxystyrene. 4-Coumarate <=> 4-Hydroxystyrene + CO2 (R02952, EC 4.1.1.102). Catalysed by flavin prenyltransferase: NYR63_03745.
* L-Tyrosine <=> 3-(4-Hydroxyphenyl)pyruvate. L-Tyrosine + 2-Oxoglutarate <=> 3-(4-Hydroxyphenyl)pyruvate + L-Glutamate (R00734, EC 2.6.1.1, 2.6.1.9). Catalysed by aspartate aminotransferase: NYR63_03400; histidinol-phosphate aminotransferase: hisC.
* Dimethylallyl diphosphate <=> tRNA containing 6-isopentenyladenosine. Dimethylallyl diphosphate + tRNA adenine <=> Diphosphate + tRNA containing 6-isopentenyladenosine (R01122, EC 2.5.1.75). Catalysed by tRNA dimethylallyltransferase: miaA (NYR63_10800).
* Dimethylallyl diphosphate <=> 1-Hydroxy-2-methyl-2-butenyl 4-diphosphate. Dimethylallyl diphosphate + 2 Oxidized ferredoxin + H2O <=> 1-Hydroxy-2-methyl-2-butenyl 4-diphosphate + 2 Reduced ferredoxin + 2 H+ (R08210, EC 1.17.7.4). Catalysed by 4-hydroxy-3-methylbut-2-en-1-yl diphosphate reductase: ispH.
* L-Valine <=> 3-Methyl-2-oxobutanoic acid. L-Valine + Pyruvate <=> 3-Methyl-2-oxobutanoic acid + L-Alanine (R01215, EC 2.6.1.66). Catalysed by alanine-synthesizing transaminase: NYR63_01155.
* 2-Oxoglutarate <=> Succinyl-CoA. 2-Oxoglutarate + CoA + NAD+ <=> Succinyl-CoA + CO2 + NADH + H+ (R08549, EC 1.2.1.105). Catalysed by 2-oxoglutarate dehydrogenase E1 component: sucA (NYR63_02525); dihydrolipoyl dehydrogenase: lpdA; 2-oxoglutarate dehydrogenase E2 component (dihydrolipoamide succinyltransferase): odhB (NYR63_02520).
* L-Glutamate <=> L-Glutamyl 5-phosphate. ATP + L-Glutamate <=> ADP + L-Glutamyl 5-phosphate (R00239, EC 2.7.2.11). Catalysed by glutamate 5-kinase: proB (NYR63_04795).
* L-Glutamate <=> N-Acetyl-L-glutamate. Acetyl-CoA + L-Glutamate <=> CoA + N-Acetyl-L-glutamate (R00259, EC 2.3.1.1). Catalysed by amino-acid N-acetyltransferase: argA (NYR63_03585).
* N-Acetyl-L-glutamate <=> N-Acetyl-L-glutamate 5-phosphate. ATP + N-Acetyl-L-glutamate <=> ADP + N-Acetyl-L-glutamate 5-phosphate (R02649, EC 2.7.2.8). Catalysed by acetylglutamate kinase: argB (NYR63_01330).
* L-Glutamate + L-Aspartate 4-semialdehyde <=> 2-Oxoglutarate + L-2,4-Diaminobutanoate (R06977, EC 2.6.1.76). Catalysed by diaminobutyrate-2-oxoglutarate transaminase: NYR63_10865.
* Links L-2,4-Diaminobutanoate and 1,3-Diaminopropane. L-2,4-Diaminobutanoate <=> 1,3-Diaminopropane + CO2 (R07650, EC 4.1.1.86). Catalysed by L-2,4-diaminobutyrate decarboxylase: ddc (NYR63_10870).
* Uroporphyrinogen I <=> Coproporphyrinogen I. Uroporphyrinogen I <=> Coproporphyrinogen I + 4 CO2 (R04972, EC 4.1.1.37). Catalysed by uroporphyrinogen decarboxylase: hemE.
* Heme <=> Biliverdin-IX-delta. Heme + 3 Reduced acceptor + 3 Oxygen <=> Biliverdin-IX-delta + CO + Fe2+ + 3 Acceptor + 3 H2O (R11816, EC 1.14.99.58). Catalysed by heme oxygenase (biliverdin-IX-beta and delta-forming): hutZ (NYR63_01130).
* 3-Phospho-D-glycerate <=> 3-Phospho-D-glyceroyl phosphate. ATP + 3-Phospho-D-glycerate <=> ADP + 3-Phospho-D-glyceroyl phosphate (R01512, EC 2.7.2.3). Catalysed by phosphoglycerate kinase: NYR63_06585.
* 3-Phospho-D-glycerate <=> 3-Phosphonooxypyruvate. 3-Phospho-D-glycerate + NAD+ <=> 3-Phosphonooxypyruvate + NADH + H+ (R01513, EC 1.1.1.95). Catalysed by D-3-phosphoglycerate dehydrogenase / 2-oxoglutarate reductase: serA (NYR63_07690).
* L-Serine <=> Pyruvate. L-Serine <=> Pyruvate + Ammonia (R00220, EC 4.3.1.17, 4.3.1.19). Catalysed by L-serine dehydratase: NYR63_04660; threonine dehydratase: ilvA (NYR63_07675).
* L-Serine <=> O-Phospho-L-serine. O-Phospho-L-serine + H2O <=> L-Serine + Orthophosphate (R00582, EC 3.1.3.3). Catalysed by phosphoserine phosphatase: serB (NYR63_06465).
* O-Phospho-L-serine <=> 3-Phosphonooxypyruvate. O-Phospho-L-serine + 2-Oxoglutarate <=> 3-Phosphonooxypyruvate + L-Glutamate (R04173, EC 2.6.1.52). Catalysed by phosphoserine aminotransferase: serC (NYR63_03605).
* L-Cystathionine <=> L-Homocysteine. L-Cystathionine + H2O <=> L-Homocysteine + Ammonia + Pyruvate (R01286, EC 4.4.1.13). Catalysed by cysteine-S-conjugate beta-lyase: metC (NYR63_01745).
* 2-(2'-Methylthio)ethylmalic acid <=> 3-(2'-Methylthio)ethylmalic acid (R08620, EC 4.2.1.170). Catalysed by 3-isopropylmalate/(R)-2-methylmalate dehydratase large subunit: leuC.
* 2-Oxo-5-methylthiopentanoic acid <=> Homomethionine. 2-Oxo-5-methylthiopentanoic acid + L-Amino acid <=> Homomethionine + 2-Oxo acid (R08622, EC 2.6.1.-). Catalysed by branched-chain amino acid aminotransferase: NYR63_00390.
* L-Homocysteine <=> L-Methionine. 5-Methyltetrahydropteroyltri-L-glutamate + L-Homocysteine <=> Tetrahydropteroyltri-L-glutamate + L-Methionine (R04405, EC 2.1.1.14). Catalysed by 5-methyltetrahydropteroyltriglutamate--homocysteine methyltransferase: metE (NYR63_06015), NYR63_09170.
* D-Glycerate <=> 2-Phospho-D-glycerate. D-Glycerate + ATP <=> 2-Phospho-D-glycerate + ADP (R08572, EC 2.7.1.165). Catalysed by glycerate 2-kinase: NYR63_00735.
* 2-Phospho-D-glycerate <=> Phosphoenolpyruvate. 2-Phospho-D-glycerate <=> Phosphoenolpyruvate + H2O (R00658, EC 4.2.1.11). Catalysed by enolase 1/2/3: eno (NYR63_05785).
* 2-Phospho-D-glycerate <=> 3-Phospho-D-glycerate (R01518, EC 5.4.2.11). Catalysed by 2,3-bisphosphoglycerate-dependent phosphoglycerate mutase: NYR63_04535.
* Ammonia <=> Carbamoyl phosphate. ATP + Ammonia + HCO3- <=> ADP + Carbamoyl phosphate + H2O (R00150, EC 2.7.2.2). Catalysed by carbamate kinase: arcC (NYR63_06975).
* L-Proline <=> (S)-1-Pyrroline-5-carboxylate. L-Proline + NAD+ <=> (S)-1-Pyrroline-5-carboxylate + NADH + H+ (R01248, EC 1.5.1.2). Catalysed by pyrroline-5-carboxylate reductase: proC (NYR63_00825).
* L-Proline <=> (S)-1-Pyrroline-5-carboxylate. L-Proline + NADP+ <=> (S)-1-Pyrroline-5-carboxylate + NADPH + H+ (R01251, EC 1.5.1.2). Catalysed by pyrroline-5-carboxylate reductase: proC.
* L-Proline <=> (S)-1-Pyrroline-5-carboxylate. L-Proline + Quinone <=> (S)-1-Pyrroline-5-carboxylate + Hydroquinone (R01253, EC 1.5.5.2). Catalysed by RHH-type transcriptional regulator, proline utilization regulon repressor / proline dehydrogenase / delta 1-pyrroline-5-carboxylate dehydrogenase: putA (NYR63_00550).
* ATP + Glycerol <=> ADP + sn-Glycerol 3-phosphate (R00847, EC 2.7.1.30). Catalysed by glycerol kinase: glpK (NYR63_02050).
* Links D-Glyceraldehyde and D-Glycerate. D-Glyceraldehyde + NAD+ + H2O <=> D-Glycerate + NADH + H+ (R01752, EC 1.2.1.3). Catalysed by aldehyde dehydrogenase (NAD+): NYR63_11070.
* CDP-diacylglycerol <=> Phosphatidylserine. CDP-diacylglycerol + L-Serine <=> CMP + Phosphatidylserine (R01800, EC 2.7.8.8). Catalysed by CDP-diacylglycerol---serine O-phosphatidyltransferase: pssA (NYR63_00215).
* Phosphatidylserine <=> Phosphatidylethanolamine. Phosphatidylserine <=> Phosphatidylethanolamine + CO2 (R02055, EC 4.1.1.65). Catalysed by phosphatidylserine decarboxylase: asd (NYR63_07850).
* Phosphatidate <=> CDP-diacylglycerol. CTP + Phosphatidate <=> Diphosphate + CDP-diacylglycerol (R01799, EC 2.7.7.41). Catalysed by phosphatidate cytidylyltransferase: NYR63_02240.
* Phosphatidate <=> 1-Acyl-sn-glycerol 3-phosphate. Phosphatidate + CoA <=> 1-Acyl-sn-glycerol 3-phosphate + Acyl-CoA (R02241, EC 2.3.1.51). Catalysed by 1-acyl-sn-glycerol-3-phosphate acyltransferase: NYR63_08065.
* 1,2-Diacyl-sn-glycerol <=> Phosphatidate. ATP + 1,2-Diacyl-sn-glycerol <=> ADP + Phosphatidate (R02240, EC 2.7.1.107). Catalysed by diacylglycerol kinase (ATP): NYR63_04035.
* ADP <=> ATP. ATP + NDP <=> ADP + Nucleoside triphosphate (R00331, EC 2.7.4.6). Catalysed by nucleoside-diphosphate kinase: ndk (NYR63_01930).
* L-Glutamate 5-semialdehyde <=> L-Glutamyl 5-phosphate. L-Glutamate 5-semialdehyde + Orthophosphate + NADP+ <=> L-Glutamyl 5-phosphate + NADPH + H+ (R03313, EC 1.2.1.41). Catalysed by glutamate-5-semialdehyde dehydrogenase: proA (NYR63_10770).
* N-Acetyl-L-glutamate 5-semialdehyde <=> N-Acetyl-L-glutamate 5-phosphate. N-Acetyl-L-glutamate 5-semialdehyde + Orthophosphate + NADP+ <=> N-Acetyl-L-glutamate 5-phosphate + NADPH + H+ (R03443, EC 1.2.1.38). Catalysed by N-acetyl-gamma-glutamyl-phosphate reductase: argC (NYR63_01325).
* sn-Glycerol 3-phosphate <=> Glycerone phosphate. sn-Glycerol 3-phosphate + NAD+ <=> Glycerone phosphate + NADH + H+ (R00842, EC 1.1.1.94). Catalysed by glycerol-3-phosphate dehydrogenase (NAD(P)+): gpsA (NYR63_07795).
* sn-Glycerol 3-phosphate <=> Glycerone phosphate. sn-Glycerol 3-phosphate + NADP+ <=> Glycerone phosphate + NADPH + H+ (R00844, EC 1.1.1.94). Catalysed by glycerol-3-phosphate dehydrogenase (NAD(P)+): gpsA.
* sn-Glycerol 3-phosphate <=> Glycerone phosphate. sn-Glycerol 3-phosphate + FAD <=> Glycerone phosphate + FADH2 (R00848, EC 1.1.5.3). Catalysed by glycerol-3-phosphate dehydrogenase: glpA (NYR63_02070); glycerol-3-phosphate dehydrogenase subunit B: glpB (NYR63_02075); glycerol-3-phosphate dehydrogenase subunit C: glpC (NYR63_02080).
* sn-Glycerol 3-phosphate <=> 1-Acyl-sn-glycerol 3-phosphate. sn-Glycerol 3-phosphate + Acyl-CoA <=> 1-Acyl-sn-glycerol 3-phosphate + CoA (R00851, EC 2.3.1.15). Catalysed by glycerol-3-phosphate O-acyltransferase: plsB (NYR63_05755).
* sn-Glycerol 3-phosphate <=> 1-Acyl-sn-glycerol 3-phosphate. Acyl phosphate + sn-Glycerol 3-phosphate <=> 1-Acyl-sn-glycerol 3-phosphate + Orthophosphate (R12241, EC 2.3.1.275). Catalysed by acyl phosphate:glycerol-3-phosphate acyltransferase: plsY (NYR63_07135).
* D-Ribulose 5-phosphate <=> D-Xylulose 5-phosphate (R01529, EC 5.1.3.1). Catalysed by ribulose-phosphate 3-epimerase: rpe (NYR63_09980).
* 2-Polyprenyl-6-methoxyphenol <=> 2-Polyprenyl-6-methoxy-1,4-benzoquinone. 2-Polyprenyl-6-methoxyphenol + Oxygen <=> 2-Polyprenyl-6-methoxy-1,4-benzoquinone + H2O (R08773, EC 1.14.13.-). Catalysed by 2-octaprenyl-6-methoxyphenol hydroxylase: ubiH.
* 2-Polyprenyl-6-methoxy-1,4-benzoquinone <=> 2-Polyprenyl-3-methyl-6-methoxy-1,4-benzoquinone. 2-Polyprenyl-6-methoxy-1,4-benzoquinone + S-Adenosyl-L-methionine <=> 2-Polyprenyl-3-methyl-6-methoxy-1,4-benzoquinone + S-Adenosyl-L-homocysteine (R08774). Catalysed by demethylmenaquinone methyltransferase / 2-methoxy-6-polyprenyl-1,4-benzoquinol methylase: ubiE.
* 2-Polyprenyl-3-methyl-6-methoxy-1,4-benzoquinone <=> 2-Polyprenyl-3-methyl-5-hydroxy-6-methoxy-1,4-benzoquinone. 2-Polyprenyl-3-methyl-6-methoxy-1,4-benzoquinone + Reduced acceptor + Oxygen <=> 2-Polyprenyl-3-methyl-5-hydroxy-6-methoxy-1,4-benzoquinone + Acceptor + H2O (R08775, EC 1.14.13.-). Catalysed by 3-demethoxyubiquinol 3-hydroxylase: NYR63_09600.
* D-Fructose 6-phosphate <=> D-Fructose 1,6-bisphosphate. ATP + D-Fructose 6-phosphate <=> ADP + D-Fructose 1,6-bisphosphate (R00756, EC 2.7.1.11). Catalysed by 6-phosphofructokinase 1: pfkA (NYR63_05835).
* D-Fructose 1,6-bisphosphate <=> Glycerone phosphate + D-Glyceraldehyde 3-phosphate (R01068, EC 4.1.2.13). Catalysed by fructose-bisphosphate aldolase, class II: fbaA (NYR63_06580).
* D-Glyceraldehyde 3-phosphate <=> Glycerone phosphate (R01015, EC 5.3.1.1). Catalysed by triosephosphate isomerase (TIM): tpiA (NYR63_10645).
* D-Glyceraldehyde 3-phosphate <=> 3-Phospho-D-glyceroyl phosphate. D-Glyceraldehyde 3-phosphate + Orthophosphate + NAD+ <=> 3-Phospho-D-glyceroyl phosphate + NADH + H+ (R01061, EC 1.2.1.12). Catalysed by glyceraldehyde 3-phosphate dehydrogenase (phosphorylating): gap (NYR63_02425).
* D-Glyceraldehyde 3-phosphate + D-Fructose 6-phosphate <=> D-Erythrose 4-phosphate + D-Xylulose 5-phosphate. D-Fructose 6-phosphate + D-Glyceraldehyde 3-phosphate <=> D-Erythrose 4-phosphate + D-Xylulose 5-phosphate (R01067, EC 2.2.1.1). Catalysed by transketolase: tkt (NYR63_05200).
* D-Glyceraldehyde 3-phosphate + Sedoheptulose 7-phosphate <=> D-Xylulose 5-phosphate + D-Ribose 5-phosphate. Sedoheptulose 7-phosphate + D-Glyceraldehyde 3-phosphate <=> D-Ribose 5-phosphate + D-Xylulose 5-phosphate (R01641, EC 2.2.1.1). Catalysed by transketolase: tkt.
* D-Ribose 5-phosphate <=> 5-Phospho-alpha-D-ribose 1-diphosphate. ATP + D-Ribose 5-phosphate <=> AMP + 5-Phospho-alpha-D-ribose 1-diphosphate (R01049, EC 2.7.6.1). Catalysed by ribose-phosphate pyrophosphokinase: NYR63_04080.
* D-Ribose 5-phosphate <=> D-Ribulose 5-phosphate (R01056, EC 5.3.1.6). Catalysed by ribose 5-phosphate isomerase A: rpiA (NYR63_07685).
* D-Glyceraldehyde 3-phosphate + Sedoheptulose 7-phosphate <=> D-Erythrose 4-phosphate + D-Fructose 6-phosphate. Sedoheptulose 7-phosphate + D-Glyceraldehyde 3-phosphate <=> D-Erythrose 4-phosphate + D-Fructose 6-phosphate (R08575, EC 2.2.1.2). Catalysed by transaldolase: tal (NYR63_00310).
* D-Fructose 6-phosphate <=> D-Fructose 1,6-bisphosphate. D-Fructose 1,6-bisphosphate + H2O <=> D-Fructose 6-phosphate + Orthophosphate (R00762, EC 3.1.3.11). Catalysed by fructose-1,6-bisphosphatase II: glpX (NYR63_03235); fructose-1,6-bisphosphatase I: fbp (NYR63_07535).
* 2-Oxoadipate <=> Glutaryl-CoA. 2-Oxoadipate + CoA + NAD+ <=> Glutaryl-CoA + CO2 + NADH + H+ (R01933, EC 1.2.1.-). Catalysed by dihydrolipoyl dehydrogenase: lpdA; 2-oxoglutarate dehydrogenase E2 component (dihydrolipoamide succinyltransferase): odhB.
* Indole <=> L-Tryptophan. L-Serine + Indole <=> L-Tryptophan + H2O (R00674, EC 4.2.1.20). Catalysed by tryptophan synthase alpha chain: trpA; tryptophan synthase beta chain: trpB.
* Prephenate <=> 3-(4-Hydroxyphenyl)pyruvate. Prephenate + NAD+ <=> 3-(4-Hydroxyphenyl)pyruvate + CO2 + NADH + H+ (R01728, EC 1.3.1.12). Catalysed by chorismate mutase / prephenate dehydrogenase: tyrA.
* (S)-Malate <=> Oxaloacetate. (S)-Malate + Quinone <=> Oxaloacetate + Hydroquinone (R00361, EC 1.1.5.4). Catalysed by malate dehydrogenase (quinone): mqo (NYR63_07915).
* (S)-Malate <=> Fumarate. (S)-Malate <=> Fumarate + H2O (R01082, EC 4.2.1.2). Catalysed by fumarate hydratase, class II: fumC (NYR63_09655).
* alpha-D-Glucose 6-phosphate <=> beta-D-Glucose 6-phosphate (R02739, EC 5.1.3.15, 5.3.1.9). Catalysed by glucose-6-phosphate 1-epimerase: NYR63_10615; glucose-6-phosphate isomerase: pgi (NYR63_05900).
* beta-D-Glucose 6-phosphate <=> D-Glucono-1,5-lactone 6-phosphate. beta-D-Glucose 6-phosphate + NADP+ <=> D-Glucono-1,5-lactone 6-phosphate + NADPH + H+ (R02736, EC 1.1.1.363, 1.1.1.49). Catalysed by glucose-6-phosphate 1-dehydrogenase: zwf (NYR63_06935).
* D-Glucono-1,5-lactone 6-phosphate <=> 6-Phospho-D-gluconate. D-Glucono-1,5-lactone 6-phosphate + H2O <=> 6-Phospho-D-gluconate (R02035, EC 3.1.1.31). Catalysed by 6-phosphogluconolactonase: pgl (NYR63_06930).
* 6-Phospho-D-gluconate <=> D-Ribulose 5-phosphate. 6-Phospho-D-gluconate + NADP+ <=> D-Ribulose 5-phosphate + CO2 + NADPH + H+ (R01528, EC 1.1.1.44). Catalysed by 6-phosphogluconate dehydrogenase: gnd (NYR63_06910).
* 6-Phospho-D-gluconate <=> D-Ribulose 5-phosphate. 6-Phospho-D-gluconate + NAD+ <=> D-Ribulose 5-phosphate + CO2 + NADH + H+ (R10221, EC 1.1.1.343). Catalysed by 6-phosphogluconate dehydrogenase: gnd.
* beta-D-Glucose 6-phosphate <=> D-Glucono-1,5-lactone 6-phosphate. beta-D-Glucose 6-phosphate + NAD+ <=> D-Glucono-1,5-lactone 6-phosphate + NADH + H+ (R10907, EC 1.1.1.363). Catalysed by glucose-6-phosphate 1-dehydrogenase: zwf.
* alpha-D-Glucose 6-phosphate <=> beta-D-Fructose 6-phosphate (R02740, EC 5.3.1.9). Catalysed by glucose-6-phosphate isomerase: pgi.
* alpha-D-Glucose 6-phosphate <=> D-Fructose 6-phosphate (R13199, EC 5.3.1.9). Catalysed by glucose-6-phosphate isomerase: pgi.
* D-Gluconic acid <=> 6-Phospho-D-gluconate. ATP + D-Gluconic acid <=> ADP + 6-Phospho-D-gluconate (R01737, EC 2.7.1.12). Catalysed by gluconokinase: NYR63_09005.
* D-Glucose <=> D-Glucono-1,5-lactone. D-Glucose + Ubiquinone <=> D-Glucono-1,5-lactone + Ubiquinol (R06620, EC 1.1.5.2). Catalysed by quinoprotein glucose dehydrogenase: NYR63_06255.
* D-Glucose 6-phosphate <=> D-Fructose 6-phosphate (R00771, EC 5.3.1.9). Catalysed by glucose-6-phosphate isomerase: pgi.
* 1D-myo-Inositol 3-phosphate <=> myo-Inositol. 1D-myo-Inositol 3-phosphate + H2O <=> myo-Inositol + Orthophosphate (R01187, EC 3.1.3.25). Catalysed by myo-inositol-1(or 4)-monophosphatase: suhB (NYR63_01085).
* Starch <=> D-Glucose 1-phosphate. Starch + Orthophosphate <=> Amylose + D-Glucose 1-phosphate (R02111, EC 2.4.1.1). Catalysed by glycogen phosphorylase: NYR63_01925, glgP (NYR63_06480); 4-alpha-glucanotransferase: malQ (NYR63_06520).
* Starch <=> Maltose + Dextrin. Starch <=> Dextrin + Maltose (R02112, EC 3.2.1.1). Catalysed by alpha-amylase: NYR63_05160.
* Maltodextrin <=> Maltose. Maltodextrin + H2O <=> Maltose (R11262, EC 3.2.1.1). Catalysed by alpha-amylase: NYR63_05160.
* L-Homoserine <=> O-Succinyl-L-homoserine. Succinyl-CoA + L-Homoserine <=> CoA + O-Succinyl-L-homoserine (R01777, EC 2.3.1.46). Catalysed by homoserine O-acetyltransferase/O-succinyltransferase: NYR63_02460.
* O-Succinyl-L-homoserine <=> Succinate + L-Cystathionine. O-Succinyl-L-homoserine + L-Cysteine <=> L-Cystathionine + Succinate (R03260, EC 2.5.1.48). Catalysed by cystathionine gamma-synthase: NYR63_03510.
* Succinate <=> Succinyl-CoA. ATP + Succinate + CoA <=> ADP + Orthophosphate + Succinyl-CoA (R00405, EC 6.2.1.5). Catalysed by succinyl-CoA synthetase alpha subunit: sucD (NYR63_02505); succinyl-CoA synthetase beta subunit: sucC (NYR63_02510).
* Succinate <=> Fumarate. Quinone + Succinate <=> Hydroquinone + Fumarate (R02164, EC 1.3.5.1). Catalysed by succinate dehydrogenase flavoprotein subunit: frdA (NYR63_08200); succinate dehydrogenase iron-sulfur subunit: NYR63_08195; succinate dehydrogenase subunit C: frdC (NYR63_08190); succinate dehydrogenase subunit D: frdD (NYR63_08185).
* L-Threonine <=> 2-Oxobutanoate. L-Threonine <=> 2-Oxobutanoate + Ammonia (R00996, EC 4.3.1.19). Catalysed by threonine dehydratase: ilvA.
* Fe-coproporphyrin III <=> Coproporphyrin III. Fe-coproporphyrin III + 2 H+ <=> Coproporphyrin III + Fe2+ (R11329, EC 4.99.1.9). Catalysed by protoporphyrin/coproporphyrin ferrochelatase: hemH.
* Aminofructose 6-phosphate <=> Iminoerythrose 4-phosphate. Aminofructose 6-phosphate + D-Ribose 5-phosphate <=> Iminoerythrose 4-phosphate + Sedoheptulose 7-phosphate (R06590, EC 2.2.1.1). Catalysed by transketolase: tkt.
* AMP <=> ADP. ATP + AMP <=> 2 ADP (R00127, EC 2.7.4.3). Catalysed by adenylate kinase: adk (NYR63_06870).
* IMP <=> 1-(5'-Phosphoribosyl)-5-formamido-4-imidazolecarboxamide. IMP + H2O <=> 1-(5'-Phosphoribosyl)-5-formamido-4-imidazolecarboxamide (R01127, EC 3.5.4.10). Catalysed by phosphoribosylaminoimidazolecarboxamide formyltransferase / IMP cyclohydrolase: purH (NYR63_05070).
* IMP <=> Xanthosine 5'-phosphate. IMP + NAD+ + H2O <=> Xanthosine 5'-phosphate + NADH + H+ (R01130, EC 1.1.1.205). Catalysed by IMP dehydrogenase: guaB (NYR63_03090).
* Xanthosine 5'-phosphate <=> Xanthine. Xanthosine 5'-phosphate + Diphosphate <=> Xanthine + 5-Phospho-alpha-D-ribose 1-diphosphate (R02142, EC 2.4.2.22, 2.4.2.8). Catalysed by hypoxanthine phosphoribosyltransferase: hpt (NYR63_03505); xanthine phosphoribosyltransferase: gpt (NYR63_01420).
* Xanthosine 5'-phosphate <=> Xanthosine. Xanthosine 5'-phosphate + H2O <=> Xanthosine + Orthophosphate (R02719, EC 3.1.3.5). Catalysed by 5'/3'-nucleotidase: surE (NYR63_10655); 5'-nucleotidase / UDP-sugar diphosphatase: ushA (NYR63_04040).
* Xanthosine <=> Xanthine. Xanthosine + Orthophosphate <=> Xanthine + alpha-D-Ribose 1-phosphate (R02297, EC 2.4.2.1). Catalysed by purine-nucleoside phosphorylase: deoD (NYR63_01320).
* L-Asparagine <=> L-Aspartate. ATP + L-Aspartate + Ammonia <=> AMP + Diphosphate + L-Asparagine (R00483, EC 6.3.1.1). Catalysed by aspartate--ammonia ligase: asnA (NYR63_10170).
* L-Asparagine <=> L-Aspartate. L-Asparagine + H2O <=> L-Aspartate + Ammonia (R00485, EC 3.5.1.1). Catalysed by L-asparaginase: ansB (NYR63_00700), NYR63_03390.
* Sulfate <=> Adenylyl sulfate. ATP + Sulfate <=> Diphosphate + Adenylyl sulfate (R00529, EC 2.7.7.4). Catalysed by sulfate adenylyltransferase subunit 1: NYR63_10225; sulfate adenylyltransferase subunit 2: cysD (NYR63_10230).
* N-Acetylornithine <=> L-Ornithine. N-Acetylornithine + H2O <=> Acetate + L-Ornithine (R00669, EC 3.5.1.16). Catalysed by acetylornithine deacetylase: argE (NYR63_05665).
* Ethanol <=> Acetaldehyde. Ethanol + NADP+ <=> Acetaldehyde + NADPH + H+ (R00746, EC 1.1.1.2). Catalysed by alcohol dehydrogenase (NADP+): NYR63_10985.
* Ethanol <=> Acetaldehyde. Ethanol + NAD+ <=> Acetaldehyde + NADH + H+ (R00754, EC 1.1.1.1). Catalysed by S-(hydroxymethyl)glutathione dehydrogenase / alcohol dehydrogenase: NYR63_06330; acetaldehyde dehydrogenase / alcohol dehydrogenase: adhE (NYR63_05310); alcohol dehydrogenase, propanol-preferring: adhP (NYR63_10795).
* 5-Phosphoribosylamine <=> 5-Phospho-alpha-D-ribose 1-diphosphate. 5-Phosphoribosylamine + Diphosphate + L-Glutamate <=> L-Glutamine + 5-Phospho-alpha-D-ribose 1-diphosphate + H2O (R01072, EC 2.4.2.14). Catalysed by amidophosphoribosyltransferase: purF (NYR63_02300).
* L-Leucine <=> 4-Methyl-2-oxopentanoate. L-Leucine + 2-Oxoglutarate <=> 4-Methyl-2-oxopentanoate + L-Glutamate (R01090, EC 2.6.1.42). Catalysed by branched-chain amino acid aminotransferase: NYR63_00390.
* alpha-D-Glucose <=> beta-D-Glucose (R01602, EC 5.1.3.3). Catalysed by aldose 1-epimerase: NYR63_05240.
* (S)-3-Hydroxybutanoyl-CoA <=> Acetoacetyl-CoA. (S)-3-Hydroxybutanoyl-CoA + NAD+ <=> Acetoacetyl-CoA + NADH + H+ (R01975, EC 1.1.1.35). Catalysed by 3-hydroxyacyl-CoA dehydrogenase / enoyl-CoA hydratase / 3-hydroxybutyryl-CoA epimerase: NYR63_04815.
* N-Acetylornithine <=> N-Acetyl-L-glutamate 5-semialdehyde. N-Acetylornithine + 2-Oxoglutarate <=> N-Acetyl-L-glutamate 5-semialdehyde + L-Glutamate (R02283, EC 2.6.1.11). Catalysed by acetylornithine/N-succinyldiaminopimelate aminotransferase: NYR63_01335.
* (S)-3-Hydroxybutanoyl-CoA <=> Crotonoyl-CoA. (S)-3-Hydroxybutanoyl-CoA <=> Crotonoyl-CoA + H2O (R03026, EC 4.2.1.17). Catalysed by 3-hydroxyacyl-CoA dehydrogenase / enoyl-CoA hydratase / 3-hydroxybutyryl-CoA epimerase: NYR63_04815.
* 5-Phosphoribosylamine <=> 5'-Phosphoribosylglycinamide. ATP + 5-Phosphoribosylamine + Glycine <=> ADP + Orthophosphate + 5'-Phosphoribosylglycinamide (R04144, EC 6.3.4.13). Catalysed by phosphoribosylamine---glycine ligase: purD (NYR63_06110).
* 5'-Phosphoribosyl-N-formylglycinamide <=> 2-(Formamido)-N1-(5'-phosphoribosyl)acetamidine. ATP + 5'-Phosphoribosyl-N-formylglycinamide + L-Glutamine + H2O <=> ADP + Orthophosphate + 2-(Formamido)-N1-(5'-phosphoribosyl)acetamidine + L-Glutamate (R04463, EC 6.3.5.3). Catalysed by phosphoribosylformylglycinamidine synthase: purL (NYR63_09085).
* 2-(Formamido)-N1-(5'-phosphoribosyl)acetamidine <=> Aminoimidazole ribotide. ATP + 2-(Formamido)-N1-(5'-phosphoribosyl)acetamidine <=> ADP + Orthophosphate + Aminoimidazole ribotide (R04208, EC 6.3.3.1). Catalysed by phosphoribosylformylglycinamidine cyclo-ligase: purM (NYR63_05695).
* Aminoimidazole ribotide <=> 5-Carboxyamino-1-(5-phospho-D-ribosyl)imidazole. ATP + Aminoimidazole ribotide + HCO3- <=> ADP + Orthophosphate + 5-Carboxyamino-1-(5-phospho-D-ribosyl)imidazole (R07404, EC 6.3.4.18). Catalysed by 5-(carboxyamino)imidazole ribonucleotide synthase: purK (NYR63_03395).
* 5-Carboxyamino-1-(5-phospho-D-ribosyl)imidazole <=> 1-(5-Phospho-D-ribosyl)-5-amino-4-imidazolecarboxylate (R07405, EC 5.4.99.18). Catalysed by 5-(carboxyamino)imidazole ribonucleotide mutase: purE (NYR63_03385).
* 1-(5-Phospho-D-ribosyl)-5-amino-4-imidazolecarboxylate <=> 1-(5'-Phosphoribosyl)-5-amino-4-(N-succinocarboxamide)-imidazole. ATP + 1-(5-Phospho-D-ribosyl)-5-amino-4-imidazolecarboxylate + L-Aspartate <=> ADP + Orthophosphate + 1-(5'-Phosphoribosyl)-5-amino-4-(N-succinocarboxamide)-imidazole (R04591, EC 6.3.2.6). Catalysed by phosphoribosylaminoimidazole-succinocarboxamide synthase: NYR63_11105.
* 1-(5'-Phosphoribosyl)-5-amino-4-(N-succinocarboxamide)-imidazole <=> 1-(5'-Phosphoribosyl)-5-amino-4-imidazolecarboxamide. 1-(5'-Phosphoribosyl)-5-amino-4-(N-succinocarboxamide)-imidazole <=> Fumarate + 1-(5'-Phosphoribosyl)-5-amino-4-imidazolecarboxamide (R04559, EC 4.3.2.2). Catalysed by adenylosuccinate lyase: purB (NYR63_04495).
* 1-(5'-Phosphoribosyl)-5-amino-4-imidazolecarboxamide <=> 1-(5'-Phosphoribosyl)-5-formamido-4-imidazolecarboxamide. 10-Formyltetrahydrofolate + 1-(5'-Phosphoribosyl)-5-amino-4-imidazolecarboxamide <=> Tetrahydrofolate + 1-(5'-Phosphoribosyl)-5-formamido-4-imidazolecarboxamide (R04560, EC 2.1.2.3). Catalysed by phosphoribosylaminoimidazolecarboxamide formyltransferase / IMP cyclohydrolase: purH.
* 5'-Phosphoribosylglycinamide <=> 5'-Phosphoribosyl-N-formylglycinamide. Formate + ATP + 5'-Phosphoribosylglycinamide <=> ADP + Orthophosphate + 5'-Phosphoribosyl-N-formylglycinamide (R06974, EC 6.3.1.21). Catalysed by phosphoribosylglycinamide formyltransferase 2: purT (NYR63_05750).
* (2S,3S)-3-Hydroxy-2-methylbutanoyl-CoA <=> 2-Methylacetoacetyl-CoA. (2S,3S)-3-Hydroxy-2-methylbutanoyl-CoA + NAD+ <=> 2-Methylacetoacetyl-CoA + NADH + H+ (R04203, EC 1.1.1.35). Catalysed by 3-hydroxyacyl-CoA dehydrogenase / enoyl-CoA hydratase / 3-hydroxybutyryl-CoA epimerase: NYR63_04815.
* (2S,3S)-3-Hydroxy-2-methylbutanoyl-CoA <=> 2-Methylbut-2-enoyl-CoA. (2S,3S)-3-Hydroxy-2-methylbutanoyl-CoA <=> 2-Methylbut-2-enoyl-CoA + H2O (R04204, EC 4.2.1.17). Catalysed by 3-hydroxyacyl-CoA dehydrogenase / enoyl-CoA hydratase / 3-hydroxybutyryl-CoA epimerase: NYR63_04815.
* 2-Octaprenyl-6-methoxy-1,4-benzoquinone <=> 2-Octaprenyl-3-methyl-6-methoxy-1,4-benzoquinone. 2-Octaprenyl-6-methoxy-1,4-benzoquinone + S-Adenosyl-L-methionine <=> 2-Octaprenyl-3-methyl-6-methoxy-1,4-benzoquinone + S-Adenosyl-L-homocysteine (R04990). Catalysed by demethylmenaquinone methyltransferase / 2-methoxy-6-polyprenyl-1,4-benzoquinol methylase: ubiE.
* 2-Octaprenyl-3-methyl-5-hydroxy-6-methoxy-1,4-benzoquinone <=> Ubiquinone-8. 2-Octaprenyl-3-methyl-5-hydroxy-6-methoxy-1,4-benzoquinone + S-Adenosyl-L-methionine <=> Ubiquinone-8 + S-Adenosyl-L-homocysteine (R05614, EC 2.1.1.64). Catalysed by 2-polyprenyl-6-hydroxyphenyl methylase / 3-demethylubiquinone-9 3-methyltransferase: ubiG.
* UDP-glucose <=> D-Glucose 1-phosphate. UTP + D-Glucose 1-phosphate <=> Diphosphate + UDP-glucose (R00289, EC 2.7.7.9). Catalysed by UTP--glucose-1-phosphate uridylyltransferase: galU (NYR63_03345).
* D-Fructose <=> D-Fructose 6-phosphate. ATP + D-Fructose <=> ADP + D-Fructose 6-phosphate (R00760, EC 2.7.1.4). Catalysed by fructokinase: NYR63_11185.
* Sucrose <=> D-Fructose. Sucrose + H2O <=> D-Fructose + D-Glucose (R00801, EC 3.2.1.20, 3.2.1.26). Catalysed by alpha-glucosidase: NYR63_01265; beta-fructofuranosidase: NYR63_11180.
* Enzyme N6-(dihydrolipoyl)lysine + NAD+ <=> Enzyme N6-(lipoyl)lysine + NADH + H+ (R07618, EC 1.8.1.4). Catalysed by dihydrolipoyl dehydrogenase: lpdA.

Other genes on the map
* glpE (NYR63_00425): thiosulfate sulfurtransferase GlpE [K02439; EC 2.8.1.1]
* plsX (NYR63_07420): phosphate acyltransferase PlsX [K03621; EC 2.3.1.274]

Modules complete in this genome
* Valine/isoleucine biosynthesis, pyruvate => valine / 2-oxobutanoate => isoleucine (M00019)
* Cysteine biosynthesis, serine => cysteine (M00021)
* Shikimate pathway, phosphoenolpyruvate + erythrose-4P => chorismate (M00022)
* Tryptophan biosynthesis, chorismate => tryptophan (M00023)
* Menaquinone biosynthesis, chorismate (+ polyprenyl-PP) => menaquinol (M00116)
* Ubiquinone biosynthesis, prokaryotes, chorismate (+ polyprenyl-PP) => ubiquinol (M00117)
* Threonine biosynthesis, aspartate => homoserine => threonine (M00018)
* Heme biosynthesis, plants and bacteria, glutamate => heme (M00121)
* Leucine biosynthesis, 2-oxoisovalerate => 2-oxoisocaproate (M00432)
* Siroheme biosynthesis, glutamyl-tRNA => siroheme (M00846)
